Metabolic pathways - Mycolicibacterium flavescens (part 6 of 9)
KEGG pathway mflv01100
Organism: Mycolicibacterium flavescens (Prokaryotes > Bacteria > Actinomycetota > Mycolicibacterium)
The steps and any description are KEGG's general ones. This genome's genes are matched to them by orthology.

Further reactions:
* 5'-Methylthioadenosine <=> S-Methyl-5-thio-D-ribose 1-phosphate. 5'-Methylthioadenosine + Orthophosphate <=> Adenine + S-Methyl-5-thio-D-ribose 1-phosphate (R01402, EC 2.4.2.28). Catalysed by 5'-methylthioadenosine phosphorylase: mtnP (NCTC10271_04432); purine-nucleoside/S-methyl-5'-thioadenosine phosphorylase / adenosine deaminase: yfiH.
* Cobalt-sirohydrochlorin <=> Cobalt-factor III. Cobalt-sirohydrochlorin + S-Adenosyl-L-methionine <=> Cobalt-factor III + S-Adenosyl-L-homocysteine (R05808, EC 2.1.1.151). Catalysed by precorrin-2 C20-methyltransferase / precorrin-3B C17-methyltransferase: cobI.
* Cobalt-precorrin 4 <=> Cobalt-precorrin 5A. Cobalt-precorrin 4 + S-Adenosyl-L-methionine <=> Cobalt-precorrin 5A + S-Adenosyl-L-homocysteine (R05810, EC 2.1.1.271). Catalysed by precorrin-4/cobalt-precorrin-4 C11-methyltransferase: cobM.
* Cobalt-precorrin 6 <=> Cobalt-dihydro-precorrin 6. Cobalt-precorrin 6 + NADH + H+ <=> Cobalt-dihydro-precorrin 6 + NAD+ (R05812, EC 1.3.1.106). Catalysed by precorrin-6A/cobalt-precorrin-6A reductase: cobK.
* Cobalt-dihydro-precorrin 6 <=> Cobalt-precorrin 7. Cobalt-dihydro-precorrin 6 + S-Adenosyl-L-methionine <=> Cobalt-precorrin 7 + S-Adenosyl-L-homocysteine + CO2 (R07774, EC 2.1.1.196). Catalysed by precorrin-6B C5,15-methyltransferase / cobalt-precorrin-6B C5,C15-methyltransferase: cobL.
* Cobalt-precorrin 7 <=> Cobalt-precorrin 8. Cobalt-precorrin 7 + S-Adenosyl-L-methionine <=> Cobalt-precorrin 8 + S-Adenosyl-L-homocysteine (R07775, EC 2.1.1.289). Catalysed by precorrin-6B C5,15-methyltransferase / cobalt-precorrin-6B C5,C15-methyltransferase: cobL.
* Cobalt-precorrin 8 <=> Cobyrinate (R05814, EC 5.4.99.60). Catalysed by precorrin-8X/cobalt-precorrin-8 methylmutase: cobH.
* Cobyrinate <=> Cob(II)yrinate a,c diamide. Cobyrinate + 2 L-Glutamine + 2 ATP + 2 H2O <=> Cob(II)yrinate a,c diamide + 2 L-Glutamate + 2 ADP + 2 Orthophosphate (R05815, EC 6.3.5.11). Catalysed by cobyrinic acid a,c-diamide synthase: cobB_3.
* Dolichyl phosphate D-mannose + [Protein]-L-serine <=> (Man)1 (Ser/Thr)1. Dolichyl phosphate D-mannose + [Protein]-L-serine <=> Dolichyl phosphate + G13027 (R07620, EC 2.4.1.109). Catalysed by dolichyl-phosphate-mannose-protein mannosyltransferase: NCTC10271_00946.
* 5-Oxopentanoate <=> Glutarate. 5-Oxopentanoate + NAD+ + H2O <=> Glutarate + NADH + H+ (R02401, EC 1.2.1.20). Catalysed by succinate-semialdehyde dehydrogenase / glutarate-semialdehyde dehydrogenase: gabD_1, gabD_2, puuC.
* Glutaryl-CoA <=> Crotonoyl-CoA. Glutaryl-CoA + Electron-transferring flavoprotein <=> Crotonoyl-CoA + Reduced electron-transferring flavoprotein + CO2 (R02488, EC 1.3.8.6). Catalysed by glutaryl-CoA dehydrogenase: NCTC10271_01073.
* D-Glycerate <=> 2-Phospho-D-glycerate. D-Glycerate + ATP <=> 2-Phospho-D-glycerate + ADP (R08572, EC 2.7.1.165). Catalysed by glycerate 2-kinase: glxK (NCTC10271_03299).
* 2-Phosphoglycolate <=> Glycolate. 2-Phosphoglycolate + H2O <=> Glycolate + Orthophosphate (R01334, EC 3.1.3.18). Catalysed by phosphoglycolate phosphatase: NCTC10271_01914.
* Glycolate + Oxygen <=> Glyoxylate + Hydrogen peroxide (R00475, EC 1.1.3.15). Catalysed by glycolate dehydrogenase FAD-linked subunit: NCTC10271_01273.
* 3-Ketoglutaryl-[acp] methyl ester <=> 3-Hydroxyglutaryl-[acp] methyl ester. 3-Ketoglutaryl-[acp] methyl ester + NADPH + H+ <=> 3-Hydroxyglutaryl-[acp] methyl ester + NADP+ (R10116, EC 1.1.1.100). Catalysed by 3-oxoacyl-[acyl-carrier protein] reductase: lvr_1, fabG_9, fabG_12, fabG_13, fabG_18, fabG_23, fabG_26, fabG_31, butA_2, fabG_35, fabG_36, fabG_37, fabG_38, ydaD.
* 3-Ketopimeloyl-[acp] methyl ester <=> 3-Hydroxypimeloyl-[acp] methyl ester. 3-Ketopimeloyl-[acp] methyl ester + NADPH + H+ <=> 3-Hydroxypimeloyl-[acp] methyl ester + NADP+ (R10120, EC 1.1.1.100). Catalysed by 3-oxoacyl-[acyl-carrier protein] reductase: lvr_1, fabG_9, fabG_12, fabG_13, fabG_18, fabG_23, fabG_26, fabG_31, butA_2, fabG_35, fabG_36, fabG_37, fabG_38, ydaD.
* 2-Methoxy-6-all-trans-polyprenyl-1,4-benzoquinol <=> 5-Methoxy-2-methyl-3-(all-trans-polyprenyl)benzene-1,4-diol. S-Adenosyl-L-methionine + 2-Methoxy-6-all-trans-polyprenyl-1,4-benzoquinol <=> S-Adenosyl-L-homocysteine + 5-Methoxy-2-methyl-3-(all-trans-polyprenyl)benzene-1,4-diol (R09737, EC 2.1.1.201). Catalysed by demethylmenaquinone methyltransferase / 2-methoxy-6-polyprenyl-1,4-benzoquinol methylase: ubiE_5.
* Xylitol <=> D-Xylulose. Xylitol + NAD+ <=> D-Xylulose + NADH + H+ (R01896, EC 1.1.1.14). Catalysed by L-iditol 2-dehydrogenase: gutB_2 (NCTC10271_00854).
* D-Xylulose <=> D-Xylulose 5-phosphate. ATP + D-Xylulose <=> ADP + D-Xylulose 5-phosphate (R01639, EC 2.7.1.17). Catalysed by xylulokinase: xylB_2 (NCTC10271_00700), xylB_3 (NCTC10271_02160).
* 2-(1,2-Epoxy-1,2-dihydrophenyl)acetyl-CoA <=> 2-Oxepin-2(3H)-ylideneacetyl-CoA (R09837, EC 5.3.3.18). Catalysed by 2-(1,2-epoxy-1,2-dihydrophenyl)acetyl-CoA isomerase: fcbB2_2 (NCTC10271_01826), fcbB1_2 (NCTC10271_01951), fcbB2_3 (NCTC10271_03602), echA8_17 (NCTC10271_03819), caiD_9 (NCTC10271_04770), fcbB1_3 (NCTC10271_04772).
* 3-Oxo-5,6-dehydrosuberyl-CoA <=> 5-Carboxy-2-pentenoyl-CoA. 3-Oxo-5,6-dehydrosuberyl-CoA + CoA <=> 5-Carboxy-2-pentenoyl-CoA + Acetyl-CoA (R09839, EC 2.3.1.223). Catalysed by 2-(1,2-epoxy-1,2-dihydrophenyl)acetyl-CoA isomerase: fcbB2_2, fcbB1_2, fcbB2_3, echA8_17, caiD_9, fcbB1_3.
* 5-Carboxy-2-pentenoyl-CoA <=> (3S)-3-Hydroxyadipyl-CoA. 5-Carboxy-2-pentenoyl-CoA + H2O <=> (3S)-3-Hydroxyadipyl-CoA (R06942, EC 4.2.1.17). Catalysed by enoyl-CoA hydratase: echA8_3, NCTC10271_01643, echA8_11, NCTC10271_03471; 3-hydroxyacyl-CoA dehydrogenase / enoyl-CoA hydratase / 3-hydroxybutyryl-CoA epimerase: fadJ.
* (3S)-3-Hydroxyadipyl-CoA <=> 3-Oxoadipyl-CoA. (3S)-3-Hydroxyadipyl-CoA + NAD+ <=> 3-Oxoadipyl-CoA + NADH + H+ (R06941, EC 1.1.1.157, 1.1.1.35). Catalysed by 3-hydroxybutyryl-CoA dehydrogenase: fadB2 (NCTC10271_04508); 3-hydroxyacyl-CoA dehydrogenase / enoyl-CoA hydratase / 3-hydroxybutyryl-CoA epimerase: fadJ.
* 3-Oxoadipyl-CoA <=> Succinyl-CoA. Succinyl-CoA + Acetyl-CoA <=> CoA + 3-Oxoadipyl-CoA (R00829, EC 2.3.1.16). Catalysed by acetyl-CoA acyltransferase: pcaF_1, fadA_1, thlA_1, NCTC10271_03540, pcaF_2, fadA_3, fadA_4, fadA_6.
* 3,4-Dihydroxy-L-phenylalanine <=> 4,5-seco-Dopa. 3,4-Dihydroxy-L-phenylalanine + Oxygen <=> 4,5-seco-Dopa (R08836, EC 1.13.11.-). Catalysed by 4,5-DOPA dioxygenase extradiol: ygiD (NCTC10271_01889).
* Pyruvate <=> L-Alanine. L-Alanine + 2-Oxoglutarate <=> Pyruvate + L-Glutamate (R00258, EC 2.6.1.2). Catalysed by alanine-synthesizing transaminase: NCTC10271_04676.
* (6Z,9Z,12Z,15Z,18Z,21Z)-Tetracosahexaenoyl-CoA => (2E,6Z,9Z,12Z,15Z,18Z,21Z)-Tetracosaheptaenoyl-CoA. (6Z,9Z,12Z,15Z,18Z,21Z)-Tetracosahexaenoyl-CoA + Oxygen <=> (2E,6Z,9Z,12Z,15Z,18Z,21Z)-Tetracosaheptaenoyl-CoA + Hydrogen peroxide (R07934, EC 1.3.3.6). Catalysed by acyl-CoA oxidase: NCTC10271_01800.
* (6Z,9Z,12Z,15Z,18Z)-Tetracosapentaenoyl-CoA => (2E,6Z,9Z,12Z,15Z,18Z)-Tetracosahexaenoyl-CoA. (6Z,9Z,12Z,15Z,18Z)-Tetracosapentaenoyl-CoA + Oxygen <=> (2E,6Z,9Z,12Z,15Z,18Z)-Tetracosahexaenoyl-CoA + Hydrogen peroxide (R07950, EC 1.3.3.6). Catalysed by acyl-CoA oxidase: NCTC10271_01800.
* Anthraniloyl-CoA <=> 2-Methylquinolin-4-ol. Anthraniloyl-CoA + 2 Malonyl-CoA <=> 2-Methylquinolin-4-ol + 3 CO2 + 3 CoA (R12049, EC 2.3.1.-). Catalysed by acyl carrier protein: acpP (NCTC10271_01900), mbtL (NCTC10271_03652).
* Indoleglycerol phosphate <=> Indole. Indoleglycerol phosphate <=> Indole + D-Glyceraldehyde 3-phosphate (R02340, EC 4.2.1.20). Catalysed by tryptophan synthase alpha chain: trpA; tryptophan synthase beta chain: trpB.
* Acetate <=> Acetyl-CoA. ATP + Acetate + CoA <=> AMP + Diphosphate + Acetyl-CoA (R00235, EC 6.2.1.1). Catalysed by acetyl-CoA synthetase: acs (NCTC10271_00372).
* 2-Oxo-3-hydroxy-4-phosphobutanoate <=> O-Phospho-4-hydroxy-L-threonine. O-Phospho-4-hydroxy-L-threonine + 2-Oxoglutarate <=> 2-Oxo-3-hydroxy-4-phosphobutanoate + L-Glutamate (R05085, EC 2.6.1.52). Catalysed by phosphoserine aminotransferase: serC.
* Pyridoxine phosphate <=> Pyridoxal phosphate. Pyridoxine phosphate + Oxygen <=> Hydrogen peroxide + Pyridoxal phosphate (R00278, EC 1.4.3.5). Catalysed by pyridoxamine 5'-phosphate oxidase: pdxH (NCTC10271_00739).
* Thiamin monophosphate <=> Thiamine. Thiamin monophosphate + H2O <=> Thiamine + Orthophosphate (R02135, EC 3.1.3.100). Catalysed by ribosome biogenesis GTPase / thiamine phosphate phosphatase: rsgA (NCTC10271_03824).
* 2-trans,6-trans-Farnesal <=> Farnesoic acid. 2-trans,6-trans-Farnesal + NAD+ + H2O <=> Farnesoic acid + NADH + H+ (R08146, EC 1.2.1.3). Catalysed by aldehyde dehydrogenase (NAD+): calB, NCTC10271_00609, NCTC10271_00823, NCTC10271_01580, NCTC10271_01816, NCTC10271_02603, NCTC10271_03279, NCTC10271_03329, NCTC10271_03557, NCTC10271_03581, xylC, aldA_1, NCTC10271_04834, NCTC10271_04887.
* 5-Hydroxy-2-oxo-4-ureido-2,5-dihydro-1H-imidazole-5-carboxylate <=> (S)-Allantoin. 5-Hydroxy-2-oxo-4-ureido-2,5-dihydro-1H-imidazole-5-carboxylate <=> (S)-Allantoin + CO2 (R06604, EC 4.1.1.97). Catalysed by 2-oxo-4-hydroxy-4-carboxy-5-ureidoimidazoline decarboxylase: NCTC10271_00401.
* Maleic acid <=> Fumarate (R01087, EC 5.2.1.1). Catalysed by maleate isomerase: NCTC10271_00284.
* L-Threonine <=> 2-Oxobutanoate. L-Threonine <=> 2-Oxobutanoate + Ammonia (R00996, EC 4.3.1.19). Catalysed by threonine dehydratase: tdcB (NCTC10271_02476), ilvA (NCTC10271_02791).
* (2R)-3-Sulfolactate <=> 3-Sulfopyruvate. (2R)-3-Sulfolactate + NAD+ <=> 3-Sulfopyruvate + NADH + H+ (R07136, EC 1.1.1.37). Catalysed by malate dehydrogenase: mdh.
* Homogentisate <=> 4-Maleylacetoacetate. Homogentisate + Oxygen <=> 4-Maleylacetoacetate (R02519, EC 1.13.11.5). Catalysed by homogentisate 1,2-dioxygenase: NCTC10271_03731.
* Propanoyl-CoA <=> Propenoyl-CoA. Propanoyl-CoA + Oxygen <=> Propenoyl-CoA + Hydrogen peroxide (R12356, EC 1.3.3.6). Catalysed by acyl-CoA oxidase: NCTC10271_01800.
* 3-Oxopropanoate <=> Acetyl-CoA. 3-Oxopropanoate + CoA + NAD+ <=> Acetyl-CoA + CO2 + NADH + H+ (R00705, EC 1.2.1.18, 1.2.1.27). Catalysed by malonate-semialdehyde dehydrogenase (acetylating) / methylmalonate-semialdehyde dehydrogenase: mmsA (NCTC10271_04056).
* 3-Oxopropanoate <=> Acetyl-CoA. 3-Oxopropanoate + CoA + NADP+ <=> Acetyl-CoA + CO2 + NADPH + H+ (R00706, EC 1.2.1.18). Catalysed by malonate-semialdehyde dehydrogenase (acetylating) / methylmalonate-semialdehyde dehydrogenase: mmsA.
* O-Phospho-L-homoserine <=> L-Threonine. O-Phospho-L-homoserine + H2O <=> L-Threonine + Orthophosphate (R01466, EC 4.2.3.1). Catalysed by threonine synthase: thrC (NCTC10271_01348).
* 2-Hydroxycyclohexane-1-carbonyl-CoA <=> 2-Oxocyclohexane-1-carbonyl-CoA. 2-Hydroxycyclohexane-1-carbonyl-CoA + NAD+ <=> 2-Oxocyclohexane-1-carbonyl-CoA + NADH + H+ (R05582, EC 1.1.1.-). Catalysed by 2-hydroxycyclohexanecarboxyl-CoA dehydrogenase: fabG_15 (NCTC10271_01543), fabG_16 (NCTC10271_01579), fabG_19 (NCTC10271_02218), fabG_40 (NCTC10271_05019), fabG_42 (NCTC10271_05096).
* L-Serine <=> Pyruvate. L-Serine <=> Pyruvate + Ammonia (R00220, EC 4.3.1.19). Catalysed by threonine dehydratase: tdcB, ilvA.
* 3-Aminopropanal <=> beta-Alanine. 3-Aminopropanal + NAD+ + H2O <=> beta-Alanine + NADH + H+ (R00904, EC 1.2.1.3). Catalysed by aldehyde dehydrogenase (NAD+): calB, NCTC10271_00609, NCTC10271_00823, NCTC10271_01580, NCTC10271_01816, NCTC10271_02603, NCTC10271_03279, NCTC10271_03329, NCTC10271_03557, NCTC10271_03581, xylC, aldA_1, NCTC10271_04834, NCTC10271_04887.
* 8-Amino-7-(carboxyamino)nonanoate <=> Dethiobiotin. 8-Amino-7-(carboxyamino)nonanoate + ATP <=> Dethiobiotin + ADP + Orthophosphate (R12934, EC 6.3.3.3). Catalysed by dethiobiotin synthetase: bioD.
* 1D-myo-Inositol 3-phosphate <=> myo-Inositol. 1D-myo-Inositol 3-phosphate + H2O <=> myo-Inositol + Orthophosphate (R01187, EC 3.1.3.25). Catalysed by myo-inositol-1(or 4)-monophosphatase: impA (NCTC10271_02762), suhB (NCTC10271_03077).
* D-Galactose <=> alpha-D-Galactose (R10619, EC 5.1.3.3). Catalysed by aldose 1-epimerase: NCTC10271_04656.
* sn-Glycerol 3-phosphate <=> 1-Acyl-sn-glycerol 3-phosphate. sn-Glycerol 3-phosphate + Acyl-CoA <=> 1-Acyl-sn-glycerol 3-phosphate + CoA (R00851, EC 2.3.1.15). Catalysed by glycerol-3-phosphate O-acyltransferase: plsB (NCTC10271_01650).
* 1-Acyl-sn-glycerol 3-phosphate <=> Phosphatidate. Phosphatidate + CoA <=> 1-Acyl-sn-glycerol 3-phosphate + Acyl-CoA (R02241, EC 2.3.1.51). Catalysed by 1-acyl-sn-glycerol-3-phosphate acyltransferase: NCTC10271_02009.
* 1,2-Diacyl-sn-glycerol <=> Triacylglycerol. Triacylglycerol + CoA <=> 1,2-Diacyl-sn-glycerol + Acyl-CoA (R02251, EC 2.3.1.20). Catalysed by wax synthase / diacylglycerol O-acyltransferase: wax-dgaT_1 (NCTC10271_00572), tgs1_1 (NCTC10271_00990), wax-dgaT_2 (NCTC10271_01494), tgs1_2 (NCTC10271_01648), tgs2_1 (NCTC10271_01953), wax-dgaT_3 (NCTC10271_03257), tgs3 (NCTC10271_03829), wax-dgaT_4 (NCTC10271_04279), wax-dgaT_5 (NCTC10271_04901), tgs2_2 (NCTC10271_05054); diacylglycerol O-acyltransferase / trehalose O-mycolyltransferase / mycolyltransferase Ag85: fbpA_1, fbpA_2, fbpB_1, fbpC_1, fbpC_2, fbpA_3, fbpB_2.
* 2,5-Dioxopentanoate <=> 2-Oxoglutarate. 2,5-Dioxopentanoate + NADP+ + H2O <=> 2-Oxoglutarate + NADPH + H+ (R00264, EC 1.2.1.3). Catalysed by aldehyde dehydrogenase (NAD+): calB, NCTC10271_00609, NCTC10271_00823, NCTC10271_01580, NCTC10271_01816, NCTC10271_02603, NCTC10271_03279, NCTC10271_03329, NCTC10271_03557, NCTC10271_03581, xylC, aldA_1, NCTC10271_04834, NCTC10271_04887.
* Sedoheptulose 7-phosphate <=> D-glycero-alpha-D-manno-Heptose 7-phosphate (R09769, EC 5.3.1.28). Catalysed by D-sedoheptulose 7-phosphate isomerase: gmhA_1, gmhA_2.
* 1-Acylglycerol <=> Glycerol. 1-Acylglycerol + H2O <=> Glycerol + Fatty acid (R01351, EC 3.1.1.23). Catalysed by acylglycerol lipase: ytpA_1 (NCTC10271_00118).
* Malonyl-CoA <=> 6-Methylsalicylate. Acetyl-CoA + 3 Malonyl-CoA + NADPH + H+ <=> 6-Methylsalicylate + 4 CoA + 3 CO2 + NADP+ + H2O (R07253, EC 2.3.1.165). Catalysed by 6-methylsalicylic acid synthase: ppsA_2 (NCTC10271_01760).
* L-Arogenate <=> L-Phenylalanine. L-Arogenate <=> L-Phenylalanine + H2O + CO2 (R00691, EC 4.2.1.51). Catalysed by prephenate dehydratase: pheA.
* L-Glutamate 5-semialdehyde <=> L-Glutamate. L-Glutamate 5-semialdehyde + NADP+ + H2O <=> L-Glutamate + NADPH + H+ (R13148, EC 1.2.1.88). Catalysed by 1-pyrroline-5-carboxylate dehydrogenase: rocA1 (NCTC10271_01201).
* O-Acetyl-L-serine + Hydrogen sulfide <=> L-Cysteine. O-Acetyl-L-serine + Hydrogen sulfide <=> L-Cysteine + Acetate (R00897, EC 2.5.1.47). Catalysed by cysteine synthase: cysK_1 (NCTC10271_00354).
* Betaine aldehyde <=> Betaine. Betaine aldehyde + NAD+ + H2O <=> Betaine + NADH + 2 H+ (R02565, EC 1.2.1.8). Catalysed by betaine-aldehyde dehydrogenase: prr_1 (NCTC10271_02989), prr_2 (NCTC10271_03946).
* Betaine aldehyde <=> Betaine. Betaine aldehyde + NADP+ + H2O <=> Betaine + NADPH + 2 H+ (R02566, EC 1.2.1.8). Catalysed by betaine-aldehyde dehydrogenase: prr_1, prr_2.
* Hexadecanoic acid <=> Palmitoyl-CoA. ATP + Hexadecanoic acid + CoA <=> AMP + Palmitoyl-CoA + Diphosphate (R01280, EC 6.2.1.3). Catalysed by long-chain-fatty-acid---CoA ligase: fadD_5 (NCTC10271_01457), fadD4 (NCTC10271_01821), NCTC10271_02004, NCTC10271_03644, fadD_16 (NCTC10271_04776).
* Ubiquinone + NADH + H+ => Ubiquinol + NAD+. Ubiquinone + NADH + H+ + 4 H+ <=> Ubiquinol + NAD+ + 4 H+ (R11945, EC 7.1.1.2). Catalysed by NADH-quinone oxidoreductase subunit A: ndhC (NCTC10271_03743); NADH-quinone oxidoreductase subunit B: nqo6 (NCTC10271_03744); NADH-quinone oxidoreductase subunit C: nuoC (NCTC10271_03745); NADH-quinone oxidoreductase subunit D: nqo4 (NCTC10271_03746); NADH-quinone oxidoreductase subunit E: nuoE (NCTC10271_03747); NADH-quinone oxidoreductase subunit F: nuoF (NCTC10271_03748); NADH-quinone oxidoreductase subunit G: nqo3 (NCTC10271_03749); NADH-quinone oxidoreductase subunit H: nuoH (NCTC10271_03750); NADH-quinone oxidoreductase subunit I: nqo9 (NCTC10271_03751); NADH-quinone oxidoreductase subunit J: nuoJ (NCTC10271_03752); NADH-quinone oxidoreductase subunit K: nuoK (NCTC10271_03753); NADH-quinone oxidoreductase subunit L: nuoL (NCTC10271_03754); NADH-quinone oxidoreductase subunit M: nuoM (NCTC10271_03755); NADH-quinone oxidoreductase subunit N: nuoN (NCTC10271_03756).
* D-Ribose 5-phosphate <=> 5-Phospho-alpha-D-ribose 1-diphosphate. ATP + D-Ribose 5-phosphate <=> AMP + 5-Phospho-alpha-D-ribose 1-diphosphate (R01049, EC 2.7.6.1). Catalysed by ribose-phosphate pyrophosphokinase: prs (NCTC10271_00974).
* D-Ribose 5-phosphate + D-Glyceraldehyde 3-phosphate + L-Glutamine <=> Pyridoxal phosphate. D-Ribose 5-phosphate + D-Glyceraldehyde 3-phosphate + L-Glutamine <=> Pyridoxal phosphate + L-Glutamate + 3 H2O + Orthophosphate (R10089, EC 4.3.3.6). Catalysed by pyridoxal 5'-phosphate synthase pdxS subunit: pdxS (NCTC10271_03008); pyridoxal 5'-phosphate synthase pdxT subunit: pdxT (NCTC10271_03006).
* 2-Oxoadipate <=> Glutaryl-CoA. 2-Oxoadipate + CoA + NAD+ <=> Glutaryl-CoA + CO2 + NADH + H+ (R01933, EC 1.2.1.-). Catalysed by dihydrolipoyl dehydrogenase: lpd.
* Malonyl-[acyl-carrier protein] + Hexadecanoyl-[acp] <=> 3-Oxostearoyl-[acp]. Hexadecanoyl-[acp] + Malonyl-[acyl-carrier protein] <=> 3-Oxostearoyl-[acp] + Acyl-carrier protein + CO2 (R07762, EC 2.3.1.-). Catalysed by fatty acid synthase, bacteria type: kasB_1.
* 3-Oxostearoyl-[acp] <=> (3R)-3-Hydroxyoctadecanoyl-[acyl-carrier protein]. 3-Oxostearoyl-[acp] + NADPH + H+ <=> (3R)-3-Hydroxyoctadecanoyl-[acyl-carrier protein] + NADP+ (R07763, EC 1.1.1.100, 2.3.1.-). Catalysed by 3-oxoacyl-[acyl-carrier protein] reductase: lvr_1, fabG_9, fabG_12, fabG_13, fabG_18, fabG_23, fabG_26, fabG_31, butA_2, fabG_35, fabG_36, fabG_37, fabG_38, ydaD; fatty acid synthase, bacteria type: kasB_1.
* (3R)-3-Hydroxyoctadecanoyl-[acyl-carrier protein] <=> (2E)-Octadecenoyl-[acp]. (3R)-3-Hydroxyoctadecanoyl-[acyl-carrier protein] <=> (2E)-Octadecenoyl-[acp] + H2O (R07764, EC 2.3.1.-). Catalysed by fatty acid synthase, bacteria type: kasB_1.
* (2E)-Octadecenoyl-[acp] <=> Octadecanoyl-[acyl-carrier protein]. (2E)-Octadecenoyl-[acp] + NADH + H+ <=> Octadecanoyl-[acyl-carrier protein] + NAD+ (R07765, EC 1.3.1.9, 2.3.1.-). Catalysed by enoyl-[acyl-carrier protein] reductase II: NCTC10271_03629; fatty acid synthase, bacteria type: kasB_1.
* Retinol <=> Retinal. Retinol + NAD+ <=> Retinal + NADH + H+ (R02124, EC 1.1.1.1). Catalysed by alcohol dehydrogenase: NCTC10271_04640; S-(hydroxymethyl)glutathione dehydrogenase / alcohol dehydrogenase: flhA_1 (NCTC10271_00115), adhB (NCTC10271_00602); alcohol dehydrogenase, propanol-preferring: adhA_1 (NCTC10271_02527), adhT_1 (NCTC10271_04655), adhT_2 (NCTC10271_05138).
* CoA <=> Acyl-carrier protein. CoA + Apo-[acyl-carrier protein] <=> Adenosine 3',5'-bisphosphate + Acyl-carrier protein (R01625, EC 2.7.8.7). Catalysed by holo-[acyl-carrier protein] synthase: acpS (NCTC10271_01617).
* Pantetheine 4'-phosphate <=> Dephospho-CoA. Dephospho-CoA + H2O <=> Pantetheine 4'-phosphate + AMP (R03036, EC 3.6.1.9). Catalysed by nucleoside triphosphate diphosphatase: mazG (NCTC10271_00980).
* Hexadecanoyl-[acp] <=> Hexadecenoyl-[acyl-carrier protein]. Hexadecanoyl-[acp] + 2 Reduced ferredoxin + Oxygen + 2 H+ <=> Hexadecenoyl-[acyl-carrier protein] + 2 Oxidized ferredoxin + 2 H2O (R08161, EC 1.14.19.2). Catalysed by acyl-[acyl-carrier protein] desaturase: desA2 (NCTC10271_01090).
* Hexadecanoyl-[acp] <=> Palmitoyl-CoA. Hexadecanoyl-[acp] + CoA <=> Palmitoyl-CoA + Acyl-carrier protein (R10700, EC 2.3.1.-). Catalysed by fatty acid synthase, bacteria type: kasB_1.
* Acetoacetyl-CoA <=> Acetoacetate. ATP + Acetoacetate + CoA <=> AMP + Diphosphate + Acetoacetyl-CoA (R01357, EC 6.2.1.16). Catalysed by acetoacetyl-CoA synthetase: acsA_1 (NCTC10271_00473).
* Acetoacetyl-CoA <=> (S)-3-Hydroxybutanoyl-CoA. (S)-3-Hydroxybutanoyl-CoA + NADP+ <=> Acetoacetyl-CoA + NADPH + H+ (R01976, EC 1.1.1.157). Catalysed by 3-hydroxybutyryl-CoA dehydrogenase: fadB2.
* (S)-3-Hydroxybutanoyl-CoA <=> (R)-3-Hydroxybutanoyl-CoA (R03276, EC 5.1.2.3). Catalysed by 3-hydroxyacyl-CoA dehydrogenase / enoyl-CoA hydratase / 3-hydroxybutyryl-CoA epimerase: fadJ.
* 3-Oxopropanoate <=> beta-Alanine. beta-Alanine + 2-Oxoglutarate <=> 3-Oxopropanoate + L-Glutamate (R00908, EC 2.6.1.19). Catalysed by 4-aminobutyrate aminotransferase: puuE.
* Propanoyl-CoA <=> Propanoyl phosphate. Propanoyl-CoA + Orthophosphate <=> Propanoyl phosphate + CoA (R00921, EC 2.3.1.8). Catalysed by phosphate acetyltransferase: pta.
* Propanoyl-CoA <=> 2-Methylacetoacetyl-CoA. Propanoyl-CoA + Acetyl-CoA <=> CoA + 2-Methylacetoacetyl-CoA (R00927, EC 2.3.1.16). Catalysed by acetyl-CoA acyltransferase: pcaF_1, fadA_1, thlA_1, NCTC10271_03540, pcaF_2, fadA_3, fadA_4, fadA_6.
* Propanoyl-CoA <=> Enzyme N6-(S-propyldihydrolipoyl)lysine. Propanoyl-CoA + Enzyme N6-(dihydrolipoyl)lysine <=> CoA + Enzyme N6-(S-propyldihydrolipoyl)lysine (R10998, EC 2.3.1.168). Catalysed by 2-oxoisovalerate dehydrogenase E2 component (dihydrolipoyl transacylase): bkdB.
* 2,5-Dichloro-4-oxohex-2-enedioate <=> 2,5-Dichloro-carboxymethylenebut-2-en-4-olide. 2,5-Dichloro-carboxymethylenebut-2-en-4-olide + H2O <=> 2,5-Dichloro-4-oxohex-2-enedioate (R06835, EC 3.1.1.45). Catalysed by carboxymethylenebutenolidase: clcD (NCTC10271_02136), NCTC10271_02492, NCTC10271_03176.
* L-Glutamate <=> L-Glutamine. L-Glutamine + H2O <=> L-Glutamate + Ammonia (R00256, EC 3.5.1.2, 6.3.5.5). Catalysed by glutaminase: glsA1 (NCTC10271_01393); carbamoyl-phosphate synthase large subunit: carB; carbamoyl-phosphate synthase small subunit: carA; phosphoribosylformylglycinamidine synthase subunit PurQ / glutaminase: purQ.
* L-Glutamate <=> D-Glutamate (R00260, EC 5.1.1.3). Catalysed by glutamate racemase: racE (NCTC10271_01415).
* 2-Oxoglutarate <=> L-Glutamate. 2 L-Glutamate + NADP+ <=> L-Glutamine + 2-Oxoglutarate + NADPH + H+ (R00114, EC 1.4.1.13). Catalysed by glutamate synthase (NADPH) large chain: gltB_1, gltB_2; glutamate synthase (NADPH) small chain: gltD_1, gltD_2.
* L-Glutamate <=> (S)-1-Pyrroline-5-carboxylate. (S)-1-Pyrroline-5-carboxylate + NAD+ + 2 H2O <=> L-Glutamate + NADH + H+ (R00707, EC 1.2.1.88). Catalysed by 1-pyrroline-5-carboxylate dehydrogenase: rocA1.
* 2-Oxoglutarate <=> L-Glutamate. L-Glutamate + NAD+ + H2O <=> 2-Oxoglutarate + Ammonia + NADH + H+ (R00243, EC 1.4.1.2). Catalysed by glutamate dehydrogenase: gdhB_1 (NCTC10271_01655).
* L-erythro-4-Hydroxyglutamate <=> L-1-Pyrroline-3-hydroxy-5-carboxylate. L-1-Pyrroline-3-hydroxy-5-carboxylate + NAD+ + 2 H2O <=> L-erythro-4-Hydroxyglutamate + NADH + H+ (R04444, EC 1.2.1.88). Catalysed by 1-pyrroline-5-carboxylate dehydrogenase: rocA1.
* L-erythro-4-Hydroxyglutamate <=> L-1-Pyrroline-3-hydroxy-5-carboxylate. L-1-Pyrroline-3-hydroxy-5-carboxylate + NADP+ + 2 H2O <=> L-erythro-4-Hydroxyglutamate + NADPH + H+ (R04445, EC 1.2.1.88). Catalysed by 1-pyrroline-5-carboxylate dehydrogenase: rocA1.
* L-erythro-4-Hydroxyglutamate <=> L-4-Hydroxyglutamate semialdehyde. L-erythro-4-Hydroxyglutamate + NADH + H+ <=> L-4-Hydroxyglutamate semialdehyde + NAD+ + H2O (R05051, EC 1.2.1.88). Catalysed by 1-pyrroline-5-carboxylate dehydrogenase: rocA1.
* Glyoxylate <=> Glycolate. Glycolate + Acceptor <=> Glyoxylate + Reduced acceptor (R00476, EC 1.1.99.14). Catalysed by glycolate dehydrogenase FAD-linked subunit: NCTC10271_01273.
* Glycine <=> L-Threonine. L-Threonine <=> Glycine + Acetaldehyde (R00751, EC 4.1.2.48). Catalysed by threonine aldolase: ltaE (NCTC10271_05050).
* Pyruvate <=> (S)-Lactate. (S)-Lactate + 2 Ferricytochrome c <=> Pyruvate + 2 Ferrocytochrome c + 2 H+ (R00196, EC 1.1.2.3). Catalysed by L-lactate dehydrogenase (cytochrome): mdlB (NCTC10271_02512).
* (S)-Lactate <=> Acetate. (S)-Lactate + Oxygen <=> Acetate + CO2 + H2O (R00319, EC 1.13.12.4). Catalysed by lactate 2-monooxygenase: NCTC10271_03306.
* Acetate <=> Acetyl adenylate. ATP + Acetate <=> Diphosphate + Acetyl adenylate (R00316, EC 6.2.1.1). Catalysed by acetyl-CoA synthetase: acs.
* Acetyl adenylate <=> Acetyl-CoA. Acetyl adenylate + CoA <=> AMP + Acetyl-CoA (R00236, EC 6.2.1.1). Catalysed by acetyl-CoA synthetase: acs.
* Acetaldehyde <=> Acetate. Acetaldehyde + NAD+ + H2O <=> Acetate + NADH + H+ (R00710, EC 1.2.1.3). Catalysed by aldehyde dehydrogenase (NAD+): calB, NCTC10271_00609, NCTC10271_00823, NCTC10271_01580, NCTC10271_01816, NCTC10271_02603, NCTC10271_03279, NCTC10271_03329, NCTC10271_03557, NCTC10271_03581, xylC, aldA_1, NCTC10271_04834, NCTC10271_04887.
* Acetaldehyde <=> Acetate. Acetaldehyde + NADP+ + H2O <=> Acetate + NADPH + H+ (R00711, EC 1.2.1.-). Catalysed by aldehyde dehydrogenase: thcA (NCTC10271_04521).
* Acetyl phosphate <=> Acetate. Acetyl phosphate + H2O <=> Acetate + Orthophosphate (R00317, EC 3.6.1.7). Catalysed by acylphosphatase: acyP (NCTC10271_03371).
* Pyruvate <=> (S)-Lactate. (S)-Lactate + NAD+ <=> Pyruvate + NADH + H+ (R00703, EC 1.1.1.27). Catalysed by L-lactate dehydrogenase: ldh2 (NCTC10271_04326).
* Pyruvate <=> L-Cysteine. L-Cysteine + H2O <=> Hydrogen sulfide + Pyruvate + Ammonia (R00782, EC 4.4.1.1, 4.4.1.13). Catalysed by cystathionine gamma-lyase: mccB; cysteine-S-conjugate beta-lyase: patB.
* L-Cystine <=> Thiocysteine. L-Cystine + H2O <=> Pyruvate + Ammonia + Thiocysteine (R02408, EC 4.4.1.1, 4.4.1.13). Catalysed by cystathionine gamma-lyase: mccB; cysteine-S-conjugate beta-lyase: patB.
* D-Alanine <=> D-Alanyl-D-alanine. ATP + 2 D-Alanine <=> ADP + Orthophosphate + D-Alanyl-D-alanine (R01150, EC 6.3.2.4). Catalysed by D-alanine-D-alanine ligase: ddl (NCTC10271_03396).
* Pyruvate <=> Mercaptopyruvate. Mercaptopyruvate + Thioredoxin <=> Hydrogen sulfide + Pyruvate + Thioredoxin disulfide (R03105, EC 2.8.1.2). Catalysed by thiosulfate/3-mercaptopyruvate sulfurtransferase: NCTC10271_00662, sseA_1 (NCTC10271_03881), sseA_2 (NCTC10271_04207).
* Pyruvate <=> Acetate. Pyruvate + Ubiquinone + H2O <=> Acetate + Ubiquinol + CO2 (R03145, EC 1.2.5.1). Catalysed by pyruvate dehydrogenase (quinone): poxB (NCTC10271_03286).
* L-Cysteine + [Enzyme]-cysteine <=> [Enzyme]-S-sulfanylcysteine. [Enzyme]-cysteine + L-Cysteine <=> [Enzyme]-S-sulfanylcysteine + L-Alanine (R07460, EC 2.8.1.7). Catalysed by cysteine desulfurase: nifS (NCTC10271_03454), iscS (NCTC10271_04259).
* 3-Sulfino-L-alanine <=> Hypotaurine. 3-Sulfino-L-alanine <=> Hypotaurine + CO2 (R02466, EC 4.1.1.15). Catalysed by glutamate decarboxylase: gadB.
* Taurine <=> L-Cysteate. L-Cysteate <=> Taurine + CO2 (R01682, EC 4.1.1.15). Catalysed by glutamate decarboxylase: gadB.
* Phosphoenolpyruvate <=> Pyruvate. Nucleoside triphosphate + Pyruvate <=> NDP + Phosphoenolpyruvate (R02320, EC 2.7.1.40). Catalysed by pyruvate kinase: pyk.
* Phosphoenolpyruvate <=> Enolpyruvoyl-2-diphospho-5'-guanosine. Phosphoenolpyruvate + GTP <=> Enolpyruvoyl-2-diphospho-5'-guanosine + Diphosphate (R12646, EC 2.7.7.105). Catalysed by 2-phospho-L-lactate/phosphoenolpyruvate guanylyltransferase: cofC.
* Enolpyruvoyl-2-diphospho-5'-guanosine <=> Dehydro coenzyme F420-0. Enolpyruvoyl-2-diphospho-5'-guanosine + 7,8-Didemethyl-8-hydroxy-5-deazariboflavin <=> GMP + Dehydro coenzyme F420-0 (R12648, EC 2.7.8.28). Catalysed by LPPG:FO 2-phospho-L-lactate transferase: NCTC10271_03863.
* Dehydro coenzyme F420-0 <=> Coenzyme F420-0. Coenzyme F420-0 + FMN <=> Dehydro coenzyme F420-0 + Reduced FMN (R12720, EC 1.3.8.17). Catalysed by dehydro coenzyme F420 reductase / coenzyme F420-0:L-glutamate ligase / coenzyme F420-1:gamma-L-glutamate ligase: NCTC10271_03864.
* Oxaloacetate <=> L-Aspartate. L-Aspartate + H2O + Oxygen <=> Oxaloacetate + Ammonia + Hydrogen peroxide (R00357, EC 1.4.3.16). Catalysed by L-aspartate oxidase: nadB.
* 2-Oxoglutarate <=> Succinyl-CoA. 2-Oxoglutarate + CoA + NAD+ <=> Succinyl-CoA + CO2 + NADH + H+ (R08549, EC 1.2.1.105). Catalysed by dihydrolipoyl dehydrogenase: lpd; multifunctional 2-oxoglutarate metabolism enzyme: kgd.
* D-Glutamate <=> D-Glutamine. D-Glutamine + H2O <=> D-Glutamate + Ammonia (R01579, EC 3.5.1.2). Catalysed by glutaminase: glsA1; phosphoribosylformylglycinamidine synthase subunit PurQ / glutaminase: purQ.
* (3S)-Citramalyl-CoA <=> (S)-2-Methylmalate. Succinyl-CoA + (S)-2-Methylmalate <=> Succinate + (3S)-Citramalyl-CoA (R03154, EC 2.8.3.22). Catalysed by itaconate CoA-transferase: frc_6 (NCTC10271_01513).
